Organism: Saccharomyces cerevisiae S288C
Source: YMDB

Proteins
Probable 1-acyl-sn-glycerol-3-phosphate acyltransferase (SLC1, YDL052C, P33333); Glycerol-3-phosphate O-acyltransferase 1 (GPT1, YBL011W, P32784); Glycerol-3-phosphate O-acyltransferase 2 (GPT2, YKR067W, P36148); Lysophospholipid acyltransferase (ALE1, YOR175C, Q08548); CDP-diacylglycerol--glycerol-3-phosphate 3-phosphatidyltransferase (PGS1, YCL004W, P25578); Phosphatidate cytidylyltransferase (CDS1, YBR029C, P38221); Cardiolipin synthase (CRD1, YDL142C, Q07560); Lipase 5 (TGL5, YOR081C, Q12043); Lipase 4 (TGL4, YKR089C, P36165); Phosphatidylglycerophosphatase GEP4, mitochondrial (GEP4, YHR100C, P38812); Taz1p (N1NWI7); Cld1p (N1P9W4); Mitochondrial distribution and morphology protein 35 (MDM35, YKL053C-A, O60200); Mitochondrial distribution and morphology protein 10 (MDM10, YAL010C, P18409); Maintenance of mitochondrial morphology protein 1 (MMM1, YLL006W, P41800); Mitochondrial distribution and morphology protein 34 (MDM34, YGL219C, P53083); Phosphatidate cytidylyltransferase, mitochondrial (TAM41, YGR046W, P53230); Protein UPS1, mitochondrial (UPS1, YLR193C, Q05776); Lysophosphatidic acid:oleoyl-CoA acyltransferase 1 (LOA1, YPR139C, Q06508); Mitochondrial distribution and morphology protein 12 (MDM12, YOL009C, Q92328)

Metabolites
Coenzyme A; Glycerol 3-phosphate; Pyrophosphate; LPA(16:0/0:0); Cytidine triphosphate; Palmityl-CoA; Dihydroxyacetone phosphate; Cytidine monophosphate; NADPH; NADP; hexadec-2-enoyl-CoA; palmitoyl-CoA; hydron; water; phosphate; PA(16:0/16:1(9Z)); CL(14:1(9Z)/18:0/20:0/20:1(13Z)); 1-MLCL(0:0/16:0/16:0/16:0); 2-MLCL(16:0/16:0/16:0/0:0); CDP-DG(14:1(9Z)/18:0); CDP-DG(20:0/20:1(13Z)); PA(14:1(9Z)/18:0); PGP(14:1(9Z)/18:0); PG(14:1(9Z)/18:0); Glycerone phosphate

Reactions of these enzymes among the pathway's metabolites
1. PA(14:1(9Z)/18:0) + Hydrogen Ion + Cytidine triphosphate => Pyrophosphate + CDP-DG(14:1(9Z)/18:0); enzyme: Phosphatidate cytidylyltransferase (CDS1), Phosphatidate cytidylyltransferase, mitochondrial (TAM41)
2. CDP-DG(14:1(9Z)/18:0) + Glycerol 3-phosphate => PGP(14:1(9Z)/18:0) + Hydrogen Ion + Cytidine monophosphate; enzyme: CDP-diacylglycerol--glycerol-3-phosphate 3-phosphatidyltransferase (PGS1)
3. PGP(14:1(9Z)/18:0) + Water => Phosphate + PG(14:1(9Z)/18:0); enzyme: Phosphatidylglycerophosphatase GEP4, mitochondrial (GEP4)
4. PG(14:1(9Z)/18:0) + CDP-DG(20:0/20:1(13Z)) => Cytidine monophosphate + Hydrogen Ion + CL(14:1(9Z)/18:0/20:0/20:1(13Z)); enzyme: Cardiolipin synthase (CRD1)
5. CL(14:1(9Z)/18:0/20:0/20:1(13Z)) => 1-MLCL(0:0/16:0/16:0/16:0); enzyme: Cld1p (N1P9W4)
6. 2-MLCL(16:0/16:0/16:0/0:0) => CL(14:1(9Z)/18:0/20:0/20:1(13Z)); enzyme: Taz1p (N1NWI7)

Pathway: Cardiolipin Biosynthesis CL(14:1(9Z)/18:0/20:0/20:1(13Z)) (PW011296)